AGORA2 Streptococcus pneumoniae GA40410: Tyrosine metabolism
Organism: Streptococcus pneumoniae GA40410
3 reactions and 4 genes.

reaction | equation | compartment | EC | gene rule | PMID
prephenate dehydrogenase | NAD+ + Prephenate → 3-(4-hydroxyphenyl)pyruvate + CO2 + NADH | cytosol | 1.3.1.12 | 760805.3.1306_15.peg | -
Tyrosine Transaminase | 2-Oxoglutarate + L-tyrosine ⇌ 3-(4-hydroxyphenyl)pyruvate + L-glutamate | cytosol | 2.6.1.1, 2.6.1.5, 2.6.1.57, 2.6.1.9 | 760805.3.1479_21.peg or 760805.3.48_18.peg | -
PrephenateNADP+ oxidoreductase(decarboxylating) | NADP+ + Prephenate → 3-(4-hydroxyphenyl)pyruvate + CO2 + NADPH | cytosol | 1.3.1.13 | CN43_RS09570 | -